naringenin biosynthesis (engineered) in an organism or community that the file does not name
Subsystem of filtered-Reactions.tbl (DriesClose/Validation-PaRMMoSaHN), a genome-scale metabolic model of an organism or community that the file does not name. It holds 8 reactions and 6 genes.

- L-Phenylalanine -> NH3 + (E)-Cinnamate in the cytosol. L-phenylalanine ammonia-lyase (trans-cinnamate-forming) (EC 4.3.1.23, 4.3.1.25), encoded by OCPOBL_01410 or OCPOBL_11455 or OCPOBL_14640.
- ATP + CoA + (E)-Cinnamate -> H+ + AMP + PPi + Cinnamoyl-CoA in the cytosol. trans-Cinnamate:CoA ligase (AMP-forming) (EC 6.2.1.12), encoded by OCPOBL_00465 or OCPOBL_19090 or OCPOBL_28280.
- L-Tyrosine -> NH3 + 4-Coumarate in the cytosol. L-tyrosine ammonia-lyase (trans-p-hydroxycinnamate-forming) (EC 4.3.1.23, 4.3.1.25), encoded by OCPOBL_01410 or OCPOBL_11455 or OCPOBL_14640.
- ATP + CoA + 4-Coumarate -> H+ + AMP + PPi + 4-Coumaroyl-CoA in the cytosol. 4-Coumarate:CoA ligase (AMP-forming) (EC 6.2.1.12), encoded by OCPOBL_00465 or OCPOBL_19090 or OCPOBL_28280.
- ATP + CoA + Caffeate -> H+ + AMP + PPi + Caffeoyl-CoA in the cytosol. Caffeate:CoA ligase (AMP-forming) (EC 6.2.1.12), encoded by OCPOBL_00465 or OCPOBL_19090 or OCPOBL_28280.
- ATP + CoA + Ferulate -> H+ + AMP + PPi + Feruloyl-CoA in the cytosol. Ferulate:CoA ligase (AMP-forming) (EC 6.2.1.12), encoded by OCPOBL_00465 or OCPOBL_19090 or OCPOBL_28280.
- ATP + CoA + Sinapate -> H+ + AMP + PPi + Sinapoyl-CoA in the cytosol. Sinapate:CoA ligase (AMP-forming) (EC 6.2.1.12), encoded by OCPOBL_00465 or OCPOBL_19090 or OCPOBL_28280.
- ATP + CoA + 5-Hydroxyferulate -> AMP + PPi + 5-Hydroxyferuloyl-CoA in the cytosol. 4-coumarate:CoA ligase (AMP-forming) (EC 6.2.1.12), encoded by OCPOBL_00465 or OCPOBL_19090 or OCPOBL_28280.

Genes: OCPOBL_01410, OCPOBL_11455, OCPOBL_14640, OCPOBL_00465, OCPOBL_19090, OCPOBL_28280